Mada85 (Talon-Jost/SynCom): sulfate activation for sulfonation
Organism: an organism or community that the file does not name
4 reactions and 2 genes.

1. ATP:sulfate adenylyltransferase (rxn00379_c0), EC 2.7.7.4
   ATP + Sulfate ⇌ PPi + APS  (cytosol)
   Genes: gnl_DSMZ_unitig_0_quiver_consensus_785268_783973 and gnl_DSMZ_unitig_0_quiver_consensus_786236_785331
   KEGG R00529; MetaNetX MNXR104240

2. ATP:adenylylsulfate 3'-phosphotransferase (rxn00361_c0), EC 2.7.1.25
   ATP + APS → H+ + ADP + 3-phosphoadenylylsulfate  (cytosol)
   KEGG R00509; MetaNetX MNXR95159

3. ATP:selenate adenylyltransferase (rxn03373_c0), EC 2.7.7.4
   ATP + Selenate → PPi + H+ + Adenylylselenate  (cytosol)
   Genes: gnl_DSMZ_unitig_0_quiver_consensus_785268_783973 and gnl_DSMZ_unitig_0_quiver_consensus_786236_785331
   KEGG R04929; MetaNetX MNXR109227

4. ATP:adenylylsulfate 3'-phosphotransferase (rxn03372_c0), EC 2.7.1.25
   ATP + Adenylylselenate → H+ + ADP + 3'-Phosphoadenylylselenate  (cytosol)
   KEGG R04928; MetaNetX MNXR109226

Genes: gnl_DSMZ_unitig_0_quiver_consensus_785268_783973, gnl_DSMZ_unitig_0_quiver_consensus_786236_785331